One subsystem of AGORA2 Helicobacter pylori GAM120Ai, a genome-scale metabolic model of Helicobacter pylori GAM120Ai, version 2.01: 9 reactions and 11 genes.
Reactions are grouped by the subsystem they have in other AGORA2 strains.

1. Carbamoyl-Phosphate Synthase (Glutamine-Hydrolysing), EC 6.3.5.5
   2 ATP + L-glutamine + Water + Bicarbonate → 2 ADP + Carbamoyl phosphate + L-glutamate + 2 proton + hydrogenphosphate  (cytoplasm)
   Genes: 1159029.3.1224_4.peg or 1159029.3.1503_1.peg

2. aspartate carbamoyltransferase, EC 2.1.3.2
   L-aspartate + Carbamoyl phosphate → N-Carbamoyl-L-aspartate + proton + hydrogenphosphate  (cytoplasm)
   Genes: 1159029.3.1580_5.peg

3. Dihydroorotase, EC 3.5.2.3
   (S)-dihydroorotate + Water ⇌ N-Carbamoyl-L-aspartate + proton  (cytoplasm)
   Genes: 1159029.3.1475_6.peg

4. CTP Synthase (Glutamine), EC 6.3.4.2
   ATP + L-glutamine + Water + UTP → ADP + CTP + L-glutamate + 2 proton + hydrogenphosphate  (cytoplasm)
   Genes: 1159029.3.1561_19.peg

5. dihydoorotic acid dehydrogenase (quinone8), EC 1.3.5.2
   (S)-dihydroorotate + Ubiquinone-8 → Orotate + Ubiquinol-8  (cytoplasm)
   Genes: 1159029.3.1653_7.peg

6. Orotidine-5-phosphate pyrophosphate phosphoribosyltransferase, EC 2.4.2.10
   Orotate + 5-Phospho-alpha-D-ribose 1-diphosphate → Orotidine 5-phosphate + Diphosphate  (cytoplasm)
   Genes: 1159029.3.1203_13.peg

7. Orotidine-5-Phosphate Decarboxylase, EC 4.1.1.23
   proton + Orotidine 5-phosphate → Carbon dioxide + UMP  (cytoplasm)
   Genes: 1159029.3.238_14.peg

8. dihydroorotic acid (menaquinone-8), EC 1.3.5.2
   (S)-dihydroorotate + Menaquinone 8 → Menaquinol 8 + Orotate  (cytoplasm)
   Genes: 1159029.3.1653_7.peg

9. yUMP synthetase, EC 4.2.1.70
   alpha-D-Ribose 5-phosphate + uracil ⇌ Water + Pseudouridine 5-phosphate  (cytoplasm)
   Genes: (HMPREF1401_RS02800 and unknown gene) or (HMPREF1401_RS04320 and unknown genes and HMPREF1401_RS09355 and unknown genes

Genes: 1159029.3.1580_5.peg, 1159029.3.1224_4.peg, 1159029.3.1503_1.peg, 1159029.3.1561_19.peg, 1159029.3.1653_7.peg, 1159029.3.1475_6.peg, 1159029.3.238_14.peg, 1159029.3.1203_13.peg, HMPREF1401_RS02800, HMPREF1401_RS04320, HMPREF1401_RS09355

Subsystem: Pyrimidine synthesis